Arginine degradation in Homo sapiens
Subsystem of S1SBMLmodel (MolecularBioinformatics/NAD-GSMM), a genome-scale metabolic model of Homo sapiens. It holds 6 reactions and 8 genes.

- L-Arginine + H -> Agmatine + CO2 in the unknownCompartment2. ARGDCm L-Arginine --> Agmatine + CO2 (EC 4.1.1.19), encoded by AZIN2.
- Agmatine + H2O <-> Putrescine + Urea in the unknownCompartment2. AGMTm Agmatine + H2O --> Putrescine + Urea (EC 3.5.3.11), encoded by AGMAT.
- Acetyl-CoA + Putrescine -> N-Acetylputrescine + CoA + H in the unknownCompartment2. PTRCAT1m MitoCore Acetyl-CoA + Putrescine --> CoA + N-Acetylputrescine (EC 2.3.1.57), encoded by SAT2.
- N-Acetylputrescine + H2O + Oxygen -> Hydrogen peroxide + N4-Acetylaminobutanal + Ammonia in the unknownCompartment2. APRTO2m MitoCore N-Acetylputrescine + H2O + Oxygen --> N4-Acetylaminobutanal + Ammonia + Hydrogen peroxide (EC 1.4.3.4), encoded by MAOB.
- H2O + N4-Acetylaminobutanal + NAD -> 4-Acetamidobutanoate + 2 H + NADH in the unknownCompartment2. NABTNOm N4-Acetylaminobutanal + NAD+ + H2O --> 4-Acetamidobutanoate + NADH + H+ (EC 1.2.1.3), encoded by ALDH1B1 or ALDH3A2 or ALDH7A1 or ALDH9A1.
- 4-Acetamidobutanoate + H2O -> 4-Aminobutanoate + Acetate in the unknownCompartment2. 4aabutn MitoCore 4-Acetamidobutanoate + H2O --> 4-Aminobutanoate + Acetate (EC 3.5.1.63), encoded by unknown gene.